Drug metabolism - cytochrome P450 in Gardnerella vaginalis
Subsystem of 2702.164 (emmamglass/Gardnerella_Pangenome), a genome-scale metabolic model of Gardnerella vaginalis. It holds 4 reactions and 2 genes.
The model file names no subsystems; reactions are grouped by the subsystem or pathway that their identifiers have in BiGG, VMH, KEGG or MetaCyc, so a group may be only a fragment of its pathway.
Gene identifiers with a prefix, such as abs:AZOBR_p1130155, appear to be sequence matches in KEGG and can belong to other species.

- Aldophosphamide + GSH <-> 4-Glutathionyl cyclophosphamide + H2O in the cytosol. 4-Glutathionyl Cyclophosphamide Hydrolase (EC 2.5.1.18), encoded by abs:AZOBR_p1130155.
- 2-Phenyl-1,3-propanediol monocarbamate + NAD <-> 3-Carbamoyl-2-phenylpropionaldehyde + NADH + H+ in the cytosol. 2-phenyl-1,3-propanediol monocarbamate:NAD+ oxidoreductase (EC 1.1.1.1), encoded by gvg:HMPREF0421_20841.
- 4-Hydroxy-5-phenyltetrahydro-1,3-oxazin-2-one + NAD -> 5-Phenyl-1,3-oxazinane-2,4-dione + NADH + H+ in the cytosol. 4-hydroxy-5-phenyltetrahydro-1,3-oxazin-2-one:NAD+ oxidoreductase (EC 1.1.1.1), encoded by gvg:HMPREF0421_20841.
- NADH + H+ + Aldophosphamide <-> Alcophosphamide + NAD in the cytosol. alcophosphamide:NAD+ oxidoreductase (EC 1.1.1.1), encoded by gvg:HMPREF0421_20841.

Genes: abs:AZOBR_p1130155, gvg:HMPREF0421_20841